Amino sugar and nucleotide sugar metabolism - Rhodospirillum rubrum F11
KEGG pathway rrf00520
Organism: Rhodospirillum rubrum F11 (Prokaryotes > Bacteria > Alphaproteobacteria > Rhodospirillum)
The steps and any description are KEGG's general ones. This genome's genes are matched to them by orthology.
Class: Metabolism > Glycan biosynthesis and metabolism

UDP-MurNAc biosynthesis, Fru-6P => UDP-MurNAc (module M00995, complete in this genome):
1) D-Fructose 6-phosphate => D-Glucosamine 6-phosphate. L-Glutamine + D-Fructose 6-phosphate <=> L-Glutamate + D-Glucosamine 6-phosphate (R00768, EC 2.6.1.16). Catalysed by glutamine---fructose-6-phosphate transaminase (isomerizing): F11_15515.
2) D-Glucosamine 6-phosphate <=> alpha-D-Glucosamine 1-phosphate. alpha-D-Glucosamine 1-phosphate <=> D-Glucosamine 6-phosphate (R02060, EC 5.4.2.10). Catalysed by phosphoglucosamine mutase: glmM (F11_05665).
3) alpha-D-Glucosamine 1-phosphate => N-Acetyl-alpha-D-glucosamine 1-phosphate. Acetyl-CoA + alpha-D-Glucosamine 1-phosphate <=> CoA + N-Acetyl-alpha-D-glucosamine 1-phosphate (R05332, EC 2.3.1.157). Catalysed by bifunctional UDP-N-acetylglucosamine pyrophosphorylase / glucosamine-1-phosphate N-acetyltransferase: F11_15520.
4) N-Acetyl-alpha-D-glucosamine 1-phosphate => UDP-N-acetyl-alpha-D-glucosamine. UTP + N-Acetyl-alpha-D-glucosamine 1-phosphate <=> Diphosphate + UDP-N-acetyl-alpha-D-glucosamine (R00416, EC 2.7.7.23). Catalysed by bifunctional UDP-N-acetylglucosamine pyrophosphorylase / glucosamine-1-phosphate N-acetyltransferase: F11_15520.
5) UDP-N-acetyl-alpha-D-glucosamine => UDP-N-acetyl-3-(1-carboxyvinyl)-D-glucosamine. Phosphoenolpyruvate + UDP-N-acetyl-alpha-D-glucosamine <=> UDP-N-acetyl-3-(1-carboxyvinyl)-D-glucosamine + Orthophosphate (R00660, EC 2.5.1.7). Catalysed by UDP-N-acetylglucosamine 1-carboxyvinyltransferase: F11_15025.
6) UDP-N-acetyl-3-(1-carboxyvinyl)-D-glucosamine => UDP-N-acetylmuramate. UDP-N-acetylmuramate + NAD+ <=> UDP-N-acetyl-3-(1-carboxyvinyl)-D-glucosamine + NADH + H+ (R03191, EC 1.3.1.98). Catalysed by UDP-N-acetylmuramate dehydrogenase: F11_04885. Alternatively: UDP-N-acetylmuramate + NADP+ <=> UDP-N-acetyl-3-(1-carboxyvinyl)-D-glucosamine + NADPH + H+ (R03192, EC 1.3.1.98). Catalysed by UDP-N-acetylmuramate dehydrogenase: F11_04885.

UDP-Glc biosynthesis, Glc => UDP-Glc (module M00549, complete in this genome):
1) alpha-D-Glucose => alpha-D-Glucose 6-phosphate. ATP + alpha-D-Glucose <=> ADP + alpha-D-Glucose 6-phosphate (R01786, EC 2.7.1.2). Catalysed by glucokinase: F11_12770.
2) alpha-D-Glucose 6-phosphate <=> D-Glucose 1-phosphate. D-Glucose 1-phosphate <=> alpha-D-Glucose 6-phosphate (R00959, EC 5.4.2.2). Catalysed by phosphoglucomutase: F11_10875.
3) D-Glucose 1-phosphate <=> UDP-glucose. UTP + D-Glucose 1-phosphate <=> Diphosphate + UDP-glucose (R00289, EC 2.7.7.9). Catalysed by UTP--glucose-1-phosphate uridylyltransferase: F11_10885.

UDP-GlcA/GalA biosynthesis, UDP-Glc => UDP-GlcA => UDP-GalA (module M00999, complete in this genome):
1) UDP-glucose => UDP-glucuronate. UDP-glucose + H2O + 2 NAD+ <=> UDP-glucuronate + 2 NADH + 2 H+ (R00286, EC 1.1.1.22). Catalysed by UDPglucose 6-dehydrogenase: F11_10880.
2) UDP-glucuronate <=> UDP-D-galacturonate (R01385, EC 5.1.3.6). Catalysed by UDP-glucuronate 4-epimerase: F11_18305.

UDP-MurNAc biosynthesis, anhMurNAc => UDP-MurNAc (module M00996, partly present):
1) 1,6-Anhydro-N-acetyl-beta-muramate => N-Acetylmuramic acid 6-phosphate. ATP + 1,6-Anhydro-N-acetyl-beta-muramate + H2O <=> ADP + N-Acetylmuramic acid 6-phosphate (R12755, EC 2.7.1.170). Catalysed by anhydro-N-acetylmuramic acid kinase: anmK (F11_10445).
2) N-Acetylmuramic acid 6-phosphate => N-Acetylmuramate. Reaction R11785. No gene is listed for this step.
3) N-Acetylmuramate => N-Acetylmuramic acid alpha-1-phosphate. N-Acetylmuramate + ATP <=> N-Acetylmuramic acid alpha-1-phosphate + ADP (R11024, EC 2.7.1.221). Catalysed by N-acetylmuramate 1-kinase: F11_17610.
4) N-Acetylmuramic acid alpha-1-phosphate => UDP-N-acetylmuramate. N-Acetylmuramic acid alpha-1-phosphate + UTP <=> UDP-N-acetylmuramate + Diphosphate (R11025, EC 2.7.7.99). Catalysed by N-acetyl-alpha-D-muramate 1-phosphate uridylyltransferase: F11_17605.

Further reactions:
- UDP-glucuronate => UDP-D-xylose. UDP-glucuronate <=> UDP-D-xylose + CO2 (R01384, EC 4.1.1.35). Catalysed by UDP-glucuronate decarboxylase: F11_16660.
- D-Fructose 6-phosphate <=> D-Mannose 6-phosphate. D-Mannose 6-phosphate <=> D-Fructose 6-phosphate (R00772, EC 5.3.1.8). Catalysed by mannose-6-phosphate isomerase: F11_04765.
- UDP-glucose <=> UDP-alpha-D-galactose (R00291, EC 5.1.3.2). Catalysed by UDP-glucose 4-epimerase: F11_04820, F11_15925.
- UDP-N-acetyl-alpha-D-glucosamine <=> UDP-N-acetyl-D-mannosamine (R00420, EC 5.1.3.14). Catalysed by UDP-N-acetylglucosamine 2-epimerase (non-hydrolysing): F11_14070, F11_07710.
- N-Acetyl-D-glucosamine => N-Acetyl-alpha-D-glucosamine 1-phosphate. N-Acetyl-D-glucosamine + ATP <=> N-Acetyl-alpha-D-glucosamine 1-phosphate + ADP (R08968, EC 2.7.1.162, 2.7.1.-). Catalysed by N-acetylmuramate 1-kinase: F11_17610.
- Chitobiose => N-Acetyl-D-glucosamine. Chitobiose + H2O <=> 2 N-Acetyl-D-glucosamine (R00022, EC 3.2.1.52). Catalysed by beta-N-acetylhexosaminidase: F11_09145.
- alpha-D-Glucose 6-phosphate <=> beta-D-Fructose 6-phosphate (R02740, EC 5.3.1.9). Catalysed by glucose-6-phosphate isomerase: F11_15105.
- alpha-D-Glucose 6-phosphate <=> D-Fructose 6-phosphate (R13199, EC 5.3.1.9). Catalysed by glucose-6-phosphate isomerase: F11_15105.
- D-Glucose 1-phosphate <=> ADP-glucose. ATP + D-Glucose 1-phosphate <=> Diphosphate + ADP-glucose (R00948, EC 2.7.7.27). Catalysed by glucose-1-phosphate adenylyltransferase: F11_11555.
- D-Mannose => D-Mannose 6-phosphate. Protein N(pi)-phospho-L-histidine + D-Mannose <=> Protein histidine + D-Mannose 6-phosphate (R02630, EC 2.7.1.191). Catalysed by mannose PTS system EIIA component: F11_17660.
- GDP-L-fucose <=> GDP-4-dehydro-6-deoxy-D-mannose. GDP-L-fucose + NADP+ <=> GDP-4-dehydro-6-deoxy-D-mannose + NADPH + H+ (R05692, EC 1.1.1.271). Catalysed by GDP-L-fucose synthase: F11_01285.
- D-Fructose => D-Fructose 6-phosphate. ATP + D-Fructose <=> ADP + D-Fructose 6-phosphate (R00760, EC 2.7.1.4). Catalysed by fructokinase: F11_13515.

Other genes on the map:
- F11_01280: GDP-mannose 4,6-dehydratase [K01711; EC 4.2.1.47]

Modules complete in this genome:
- UDP-Glc biosynthesis, Glc => UDP-Glc (M00549)
- UDP-GlcNAc biosynthesis, prokaryotes, Fru-6P => UDP-GlcNAc (M00909)
- UDP-MurNAc biosynthesis, Fru-6P => UDP-MurNAc (M00995)
- UDP-GlcA/GalA biosynthesis, UDP-Glc => UDP-GlcA => UDP-GalA (M00999)
